Fatty acid elongation in Clostridiales bacterium 1_7_47FAA
Subsystem of 457421.0 (lanl/friendlyNets), a genome-scale metabolic model of Clostridiales bacterium 1_7_47FAA. It holds 13 reactions and 4 genes.
The model file names no subsystems; reactions are grouped by the subsystem or pathway that their identifiers have in BiGG, VMH, KEGG or MetaCyc, so a group may be only a fragment of its pathway.

- Hexanoyl-CoA + Acetyl-CoA <=> 3-Oxooctanoyl-CoA + CoA in the cytosol. Hexanoyl-CoA:acetyl-CoA C-acyltransferase (EC 2.3.1.16), encoded by EEQ59161.1 or EEQ62128.1.
- (S)-Hydroxydecanoyl-CoA <=> (2E)-Decenoyl-CoA + H2O in the cytosol. (S)-Hydroxydecanoyl-CoA hydro-lyase (EC 4.2.1.17, 4.2.1.74), encoded by EEQ58197.1.
- (S)-3-Hydroxydodecanoyl-CoA <=> H2O + (2E)-Dodecenoyl-CoA in the cytosol. (S)-3-Hydroxydodecanoyl-CoA hydro-lyase (EC 4.2.1.17, 4.2.1.74), encoded by EEQ58197.1.
- (S)-3-Hydroxyhexadecanoyl-CoA <=> (2E)-Hexadecenoyl-CoA + H2O in the cytosol. (S)-3-Hydroxyhexadecanoyl-CoA hydro-lyase (EC 4.2.1.17, 4.2.1.74), encoded by EEQ58197.1.
- Acetyl-CoA + Octanoyl-CoA <=> 3-Oxodecanoyl-CoA + CoA in the cytosol. Octanoyl-CoA:acetyl-CoA C-acyltransferase (EC 2.3.1.16), encoded by EEQ59161.1 or EEQ62128.1 or EEQ59161.1 or EEQ62128.1.
- Myristoyl-CoA + Acetyl-CoA <=> 3-Oxopalmitoyl-CoA + CoA in the cytosol. myristoyl-CoA:acetylCoA C-myristoyltransferase (EC 2.3.1.155, 2.3.1.16), encoded by EEQ59161.1 or EEQ62128.1.
- (S)-Hydroxyoctanoyl-CoA <=> H2O + (2E)-Octenoyl-CoA in the cytosol. (S)-Hydroxyoctanoyl-CoA hydro-lyase (EC 4.2.1.17, 4.2.1.74), encoded by EEQ58197.1.
- Acetyl-CoA + Decanoyl-CoA <=> 3-Oxododecanoyl-CoA + CoA in the cytosol. Decanoyl-CoA:acetyl-CoA C-acyltransferase (EC 2.3.1.16), encoded by EEQ59161.1 or EEQ62128.1 or EEQ59161.1 or EEQ62128.1.
- (S)-Hydroxyhexanoyl-CoA + NAD <=> 3-Oxohexanoyl-CoA + NADH + H+ in the cytosol. (S)-Hydroxyhexanoyl-CoA:NAD+ oxidoreductase (EC 1.1.1.211, 1.1.1.35), encoded by EEQ60737.1.
- Acetyl-CoA + Butyryl-CoA <=> CoA + 3-Oxohexanoyl-CoA in the cytosol. butanoyl-CoA:acetyl-CoA C-butanoyltransferase (EC 2.3.1.16, 2.3.1.9), encoded by EEQ59161.1 or EEQ62128.1 or EEQ59161.1 or EEQ62128.1.
- (S)-3-Hydroxytetradecanoyl-CoA <=> H2O + (2E)-Tetradecenoyl-CoA in the cytosol. (S)-3-Hydroxytetradecanoyl-CoA hydro-lyase (EC 4.2.1.17, 4.2.1.74), encoded by EEQ58197.1.
- (S)-Hydroxyhexanoyl-CoA <=> H2O + (2E)-Hexenoyl-CoA in the cytosol. (S)-Hydroxyhexanoyl-CoA hydro-lyase (EC 4.2.1.-, 4.2.1.17, 4.2.1.74), encoded by EEQ58197.1.
- Acetyl-CoA + Lauroyl-CoA <=> 3-Oxotetradecanoyl-CoA + CoA in the cytosol. Lauroyl-CoA:acetyl-CoA C-acyltransferase (EC 2.3.1.16), encoded by EEQ59161.1 or EEQ62128.1 or EEQ59161.1 or EEQ62128.1.